Sulfur metabolism in Desulfurivibrio alkaliphilus (strain DSM 19089 / UNIQEM U267 / AHT2)
Subsystem of Path2Models BMID000000141199, a genome-scale metabolic model of Desulfurivibrio alkaliphilus (strain DSM 19089 / UNIQEM U267 / AHT2). It holds 10 reactions and 18 genes.
The model assigns no subsystems; reactions are grouped by the KEGG pathway of their KEGG reaction, so a group may be only a fragment of its pathway. Arrows are two-way because the pipeline did not curate directions.

reaction | equation | compartment | EC | gene rule | PMID
MNXR513_i: ATP:adenylylsulfate 3'-phosphotransferase | H(+) + 3'-phosphoadenosine-5'-phosphosulfate + ADP <-> adenosine 5'-phosphosulfate + ATP | intracellular | 2.7.1.25 | DaAHT2_1084 or MetaCyc_GHTX_1877_MONOMER or MetaCyc_GHTX_1111_MONOMER | -
MNXR4764_i: ATP:sulfate adenylyltransferase | H(+) + ATP + sulfate <-> diphosphate(3-) + adenosine 5'-phosphosulfate | intracellular | 2.7.7.4 | DaAHT2_0293 or MetaCyc_GHTX_298_MONOMER | -
MNXR60852_i: AMP,sulfite:acceptor oxidoreductase (adenosine-5'-phosphosulfate-forming) | H(+) + AMP + HSO(3)(-) + FAD <-> adenosine 5'-phosphosulfate + FADH2 | intracellular | 1.8.99.2 | DaAHT2_1471 or DaAHT2_1472 | -
MNXR966_i: 3'-Phospho-5'-adenylyl sulfate 3'-phosphohydrolase | H2O + 3'-phosphoadenosine-5'-phosphosulfate <-> adenosine 5'-phosphosulfate + phosphate | intracellular | 3.1.3.7 | DaAHT2_1084 | -
MNXR4859_i: ADP:sulfate adenylyltransferase | H(+) + sulfate + ADP <-> adenosine 5'-phosphosulfate + phosphate | intracellular | 2.7.7.5 | DaAHT2_0293 | -
MNXR5457_i: Adenylylsulfate sulfohydrolase | H2O + adenosine 5'-phosphosulfate <-> 2 H(+) + AMP + sulfate | intracellular | 3.6.2.1 | DaAHT2_0293 | -
MNXR30965_i: O3-acetyl-L-serine:hydrogen-sulfide 2-amino-2-carboxyethyltransferase | acetate + L-cysteine zwitterion <-> O-acetyl-L-serine zwitterion + hydrogen sulfide | intracellular | 2.5.1.47, 2.5.1.49, 2.5.1.65, 4.2.99.8 | DaAHT2_1398 or MetaCyc_GHTX_1433_MONOMER | -
MNXR4808_i: acetyl-CoA:L-serine O-acetyltransferase | CoA + O-acetyl-L-serine zwitterion <-> acetyl-CoA(4-) + L-serine | intracellular | 2.3.1.30 | DaAHT2_0905 or DaAHT2_1749 or DaAHT2_1754 or MetaCyc_GHTX_1794_MONOMER or MetaCyc_GHTX_928_MONOMER | -
MNXR56720_i: hydrogen-sulfide:acceptor oxidoreductase | 3 H2O + hydrogen sulfide + an oxidized electron acceptor <-> 6 H(+) + AH2 + HSO(3)(-) | intracellular | 1.8.99.1 | MetaCyc_GHTX_303_MONOMER | -
MNXR56713_i: Trithionate: (acceptor) oxidoreductase | (O(3)S.S.SO(3))(2-) + H2O + 2 H2O + an oxidized electron acceptor <-> AH2 + 3 HSO(3)(-) | intracellular | 1.8.99.3 | MetaCyc_GHTX_303_MONOMER or MetaCyc_GHTX_301_MONOMER or MetaCyc_GHTX_302_MONOMER or MetaCyc_GHTX_2085_MONOMER | -

Genes: DaAHT2_0293, MetaCyc_GHTX_298_MONOMER, DaAHT2_1084, MetaCyc_GHTX_1877_MONOMER, MetaCyc_GHTX_1111_MONOMER, DaAHT2_1398, MetaCyc_GHTX_1433_MONOMER, DaAHT2_0905, DaAHT2_1749, DaAHT2_1754, MetaCyc_GHTX_1794_MONOMER, MetaCyc_GHTX_928_MONOMER, DaAHT2_1471, DaAHT2_1472, MetaCyc_GHTX_303_MONOMER, MetaCyc_GHTX_301_MONOMER, MetaCyc_GHTX_302_MONOMER, MetaCyc_GHTX_2085_MONOMER